. (ModelSEED/MicrobiomeNotebooks): Reactions with no subsystem (part 2 of 2)
Organism: Bacteroides sp. D2
253 reactions and 317 genes.

117. murein D,D-carboxypeptidase (murein5px4p) (periplasm), EC 3.4.16.4
   H2O + two disacharide linked murein units, pentapeptide crosslinked tetrapeptide (A2pm->D-ala) (middle of chain) <=> D-Alanine + two disacharide linked murein units, tetrapeptide corsslinked tetrapeptide (A2pm->D-ala) (middle of chain)  (cytosol)
   Genes: KJGNCK_04955

118. murein D,D-endopeptidase (murein4px4p) (periplasm)
   H2O + two disacharide linked murein units, tetrapeptide corsslinked tetrapeptide (A2pm->D-ala) (middle of chain) <=> two linked disacharide tetrapeptide murein units (uncrosslinked, middle of chain)  (cytosol)
   Genes: KJGNCK_04955

119. CDP-diacylglycerol synthetase (n-C12:0), EC 2.7.7.41
   CTP + 1,2-didodecanoyl-sn-glycerol 3-phosphate => PPi + H+ + CDP-1,2-didodecanoylglycerol  (cytosol)
   Genes: KJGNCK_10470 or KJGNCK_12540

120. 7-methyl-3-oxo-octanoyl-ACP:NADP+ oxidoreductase, EC 1.1.1.0
   NADPH + H+ + 7-methyl-3-oxo-octanoyl-ACP <=> NADP + 7-methyl-3-hydroxy-octanoyl-ACP  (cytosol)
   Genes: KJGNCK_01530

121. 7-methyl-3-hydroxy-octanoyl-ACP hydro-lyase, EC 4.2.1.0
   7-methyl-3-hydroxy-octanoyl-ACP <=> H2O + 7-methyl-trans-oct-2-enoyl-ACP  (cytosol)
   Genes: KJGNCK_11425

122. 7-methyl-trans-oct-2-enoyl-ACP:NAD+ oxidoreductase (A-specific), EC 1.3.1.0
   NADH + H+ + 7-methyl-trans-oct-2-enoyl-ACP => NAD + 7-methyl-octanoyl-ACP  (cytosol)
   Genes: KJGNCK_11360

123. aminopeptidase, EC 3.4.13.18
   H2O + Ala-Leu => L-Alanine + L-Leucine  (cytosol)
   Genes: KJGNCK_08240 or KJGNCK_21375 or KJGNCK_08960 or KJGNCK_08960

124. myristoyl-lipoteichoic acid synthesis (n=24), linked, glucose substituted, EC 2.4.1.52
   24 UDP-glucose + Myristoyllipoteichoic acid (n=24), linked, unsubstituted <=> 24 UDP + Myristoyllipoteichoic acid (n=24), linked, glucose substituted  (cytosol)
   Genes: KJGNCK_17095

125. FACOAL170(anteiso), EC 6.2.1.3
   ATP + CoA + fa12 => PPi + AMP + fa12coa  (cytosol)
   Genes: KJGNCK_00055 or KJGNCK_02775 or KJGNCK_07695 or KJGNCK_16425 or KJGNCK_20825

126. 14-methyl-3-oxo-pentadecanoyl-ACP:NADP+ oxidoreductase, EC 1.1.1.0
   NADPH + H+ + 14-methyl-3-oxo-pentadecanoyl-ACP <=> NADP + 14-methyl-3-hydroxy-pentadecanoyl-ACP  (cytosol)
   Genes: KJGNCK_01530

127. polyphosphate kinase, EC 2.7.4.1
   ATP + Phosphate <=> ADP + PPi  (cytosol)
   Genes: KJGNCK_21955 or KJGNCK_25830

128. dTDP-6-deoxy-L-mannose:NADP+ 4-oxidoreductase, EC 1.1.1.133
   NADP + GDP-L-rhamnose <=> NADPH + H+ + GDP-4-oxo-L-rhamnose  (cytosol)
   Genes: KJGNCK_20505 or KJGNCK_20640 or KJGNCK_25030

129. 6-methyl-3-oxo-octanoyl-ACP:NADP+ oxidoreductase, EC 1.1.1.0
   NADPH + H+ + 6-methyl-3-oxo-octanoyl-ACP <=> NADP + 6-methyl-3-hydroxy-octanoyl-ACP  (cytosol)
   Genes: KJGNCK_01530

130. phosphatidylglycerol phosphate phosphatase (n-C18:0), EC 3.1.3.27
   H2O + Phosphatidylglycerophosphate dioctadecanoyl => Phosphate + H+ + Phosphatidylglycerol dioctadecanoyl  (cytosol)
   Genes: KJGNCK_24025

131. phosphatidylglycerol phosphate phosphatase (n-C14:1), EC 3.1.3.27
   H2O + Phosphatidylglycerophosphate ditetradec-7-enoyl => Phosphate + H+ + Phosphatidylglycerol ditetradec-7-enoyl  (cytosol)
   Genes: KJGNCK_24025

132. isoheptadecanoyl-Phosphatidylglycerophosphate phosphohydrolase, EC 3.1.3.27
   H2O + Diisoheptadecanoylphosphatidylglycerophosphate => Phosphate + H+ + Diisoheptadecanoylphosphatidylglycerol  (cytosol)
   Genes: KJGNCK_24025

133. CDP-diacylglycerol synthetase (n-C16:1), EC 2.7.7.41
   CTP + 1,2-dihexadec-9-enoyl-sn-glycerol 3-phosphate => PPi + H+ + CDP-1,2-dihexadec-9-enoylglycerol  (cytosol)
   Genes: KJGNCK_10470 or KJGNCK_12540

134. anteisopentadecanoyl-phosphatidate cytidylyltransferase, EC 2.7.7.41
   CTP + 1,2-dianteisopentadecanoyl-sn-glycerol 3-phosphate => PPi + H+ + CDP-1,2-dianteisopentadecanoylglycerol  (cytosol)
   Genes: KJGNCK_10470 or KJGNCK_12540

135. 12-methyl-3-oxo-tetra-decanoyl-ACP:NADP+ oxidoreductase, EC 1.1.1.0
   NADPH + H+ + 12-methyl-3-oxo-tetra-decanoyl-ACP <=> NADP + 12-methyl-3-hydroxy-tetra-decanoyl-ACP  (cytosol)
   Genes: KJGNCK_01530

136. 14-methyl-3-oxo-hexa-decanoyl-ACP:NADP+ oxidoreductase, EC 1.1.1.0
   NADPH + H+ + 14-methyl-3-oxo-hexa-decanoyl-ACP <=> NADP + 14-methyl-3-hydroxy-hexa-decanoyl-ACP  (cytosol)
   Genes: KJGNCK_01530

137. 14-methyl-3-hydroxy-hexa-decanoyl-ACP hydro-lyase, EC 4.2.1.0
   14-methyl-3-hydroxy-hexa-decanoyl-ACP <=> H2O + 14-methyl-trans-hexa-dec-2-enoyl-ACP  (cytosol)
   Genes: KJGNCK_11425

138. 14-methyl-trans-hexa-dec-2-enoyl-ACP:NAD+ oxidoreductase (A-specific), EC 1.3.1.0
   NADH + H+ + 14-methyl-trans-hexa-dec-2-enoyl-ACP => NAD + 14-methyl-hexa-decanoyl-ACP  (cytosol)
   Genes: KJGNCK_11360

139. Adenosine 3',5'-bisphosphate 3'-phosphohydrolase, EC 3.1.3.7
   H2O + Adenosine 3-5-bisphosphate => Phosphate + AMP  (cytosol)
   Genes: KJGNCK_15750 or KJGNCK_10235

140. Poly(glycerol-phosphate) alpha-glucosyltransferase, EC 2.4.1.52
   45 UDP-glucose + Prenol-45n teichoic acid <=> 45 UDP + Prenol-45n teichoic acid-glucose substituted  (cytosol)
   Genes: KJGNCK_17095

141. NADH:hydrogen-peroxide oxidoreductase, EC 1.11.1.1
   NADH + H2O2 + H+ => 2 H2O + NAD  (cytosol)
   Genes: KJGNCK_07270 and KJGNCK_07265 and KJGNCK_07270

142. fatty-acid--CoA ligase (hexadecenoate), peroxisomal
   ATP + CoA + hexadecenoate => PPi + AMP + Hexadecenoyl-CoA  (cytosol)
   Genes: KJGNCK_00055 or KJGNCK_02775 or KJGNCK_07695 or KJGNCK_16425 or KJGNCK_20825

143. 1-Deoxy-D-xylulose kinase, EC 2.7.1.-
   ATP + 1-Deoxy-D-xylulose => ADP + H+ + 1-deoxy-D-xylulose5-phosphate  (cytosol)
   Genes: KJGNCK_12390 or KJGNCK_19575

144. 11-methyl-3-oxo-dodecanoyl-ACP:NADP+ oxidoreductase, EC 1.1.1.0
   NADPH + H+ + 11-methyl-3-oxo-dodecanoyl-ACP <=> NADP + 11-methyl-3-hydroxy-dodecanoyl-ACP  (cytosol)
   Genes: KJGNCK_01530

145. 11-methyl-3-hydroxy-dodecanoyl-ACP hydro-lyase, EC 4.2.1.0
   11-methyl-3-hydroxy-dodecanoyl-ACP <=> H2O + 11-methyl-trans-dodec-2-enoyl-ACP  (cytosol)
   Genes: KJGNCK_11425

146. 11-methyl-trans-dodec-2-enoyl-ACP:NAD+ oxidoreductase (A-specific), EC 1.3.1.0
   NADH + H+ + 11-methyl-trans-dodec-2-enoyl-ACP => NAD + 11-methyl-dodecanoyl-ACP  (cytosol)
   Genes: KJGNCK_11360

147. 15-methyl-3-oxo-hexa-decanoyl-ACP:NADP+ oxidoreductase, EC 1.1.1.0
   NADPH + H+ + 15-methyl-3-oxo-hexa-decanoyl-ACP <=> NADP + 15-methyl-3-hydroxy-hexa-decanoyl-ACP  (cytosol)
   Genes: KJGNCK_01530

148. 15-methyl-3-hydroxy-hexa-decanoyl-ACP hydro-lyase, EC 4.2.1.0
   15-methyl-3-hydroxy-hexa-decanoyl-ACP <=> H2O + 15-methyl-trans-hexa-dec-2-enoyl-ACP  (cytosol)
   Genes: KJGNCK_11425

149. 15-methyl-trans-hexa-dec-2-enoyl-ACP:NAD+ oxidoreductase (A-specific), EC 1.3.1.0
   NADH + H+ + 15-methyl-trans-hexa-dec-2-enoyl-ACP => NAD + 15-methyl-hexa-decanoyl-ACP  (cytosol)
   Genes: KJGNCK_11360

150. 1-octadec-7-enoyl-sn-glycerol 3-phosphate O-acyltransferase (n-C18:1), EC 2.3.1.51
   H+ + Octadecenoyl-ACP + 1-octadec-11-enoyl-sn-glycerol 3-phosphate => ACP + 1,2-dioctadec-11-enoyl-sn-glycerol 3-phosphate  (cytosol)
   Genes: KJGNCK_12535 or KJGNCK_14750

151. CDP-diacylglycerol synthetase (n-C18:1), EC 2.7.7.41
   CTP + 1,2-dioctadec-11-enoyl-sn-glycerol 3-phosphate => PPi + H+ + CDP-1,2-dioctadec-11-enoylglycerol  (cytosol)
   Genes: KJGNCK_10470 or KJGNCK_12540

152. anteisopentadecanoyl-Phosphatidylglycerophosphate phosphohydrolase, EC 3.1.3.27
   H2O + Dianteisopentadecanoylphosphatidylglycerophosphate => Phosphate + H+ + Dianteisopentadecanoylphosphatidylglycerol  (cytosol)
   Genes: KJGNCK_24025

153. anteisoheptadecanoyl-phosphatidate cytidylyltransferase, EC 2.7.7.41
   CTP + 1,2-dianteisoheptadecanoyl-sn-glycerol 3-phosphate => PPi + H+ + CDP-1,2-dianteisoheptadecanoylglycerol  (cytosol)
   Genes: KJGNCK_10470 or KJGNCK_12540

154. 3-hydroxyacyl-[acyl-carrier-protein] dehydratase (n-C18:0), EC 4.2.1.61
   R-3-Hydroxyoctadecanoyl-acyl-carrierprotein- <=> H2O + trans-octadec-2-enoyl-[acyl-carrier protein]  (cytosol)
   Genes: KJGNCK_11425

155. enoyl-[acyl-carrier-protein] reductase (NADH) (n-C18:0), EC 1.3.1.9
   NADH + H+ + trans-octadec-2-enoyl-[acyl-carrier protein] <=> NAD + Octadecanoyl-ACP  (cytosol)
   Genes: KJGNCK_11360

156. anteisoheptadecanoyl-Phosphatidylglycerophosphate phosphohydrolase, EC 3.1.3.27
   H2O + Dianteisoheptadecanoylphosphatidylglycerophosphate => Phosphate + H+ + Dianteisoheptadecanoylphosphatidylglycerol  (cytosol)
   Genes: KJGNCK_24025

157. teichuronic acid (n=45), unlinked, GalNAc-GlcA repeated
   45 UDPglucuronate + 45 UDP-N-acetyl-D-galactosamine <=> 45 UDP + 45 UMP + teichuronic acid (GlcA + GalNac, 45 repeating unit)  (cytosol)
   Genes: KJGNCK_03660 and KJGNCK_17155

158. 2-Acetolactate methylmutase, EC 5.4.99.3
   ALCTT <=> 2-Oxo-3-hydroxyisovalerate  (cytosol)
   Genes: KJGNCK_13205 or KJGNCK_26515

159. phosphatidylglycerol phosphate phosphatase (n-C14:0), EC 3.1.3.27
   H2O + Phosphatidylglycerophosphate ditetradecanoyl => Phosphate + H+ + Phosphatidylglycerol ditetradecanoyl  (cytosol)
   Genes: KJGNCK_24025

160. 3-Oxooctodecanoyl-ACP:malonyl-[acyl-carrier-protein] C-acyltransferase (decarboxylating), EC 2.3.1.0
   hexadecanoyl-acp + Malonyl-acyl-carrierprotein- => CO2 + ACP + 3-Oxooctodecanoyl-ACP  (cytosol)
   Genes: KJGNCK_10180 or KJGNCK_03760 or KJGNCK_10140 or KJGNCK_10150

161. 3-Hydroxyoctodecanoyl-ACP:NADP+ oxidoreductase, EC 1.1.1.0
   NADPH + H+ + 3-Oxooctodecanoyl-ACP <=> NADP + 3-Hydroxyoctodecanoyl-ACP  (cytosol)
   Genes: KJGNCK_01530 or KJGNCK_01530 or KJGNCK_00225 or KJGNCK_12675

162. trans-Octodec-2-enoyl-ACP hydro-lyase, EC 4.2.1.0
   3-Hydroxyoctodecanoyl-ACP <=> H2O + trans-Octodec-2-enoyl-ACP  (cytosol)
   Genes: KJGNCK_11425

163. trans-Octodec-2-enoyl-ACP:NAD+ oxidoreductase (A-specific), EC 1.3.1.0
   NADH + H+ + trans-Octodec-2-enoyl-ACP => NAD + Octodecanoyl-ACP  (cytosol)
   Genes: KJGNCK_11360

164. isopentadecanoyl-lipoteichoic acid synthesis (n=24), linked, N-acetylglucosamine substituted, EC 2.7.8.-
   24 UDP-N-acetylglucosamine + Isopentadecanoyllipoteichoic acid (n=24), linked, unsubstituted <=> 24 UDP + Isopentadecanoyllipoteichoic acid (n=24), linked, N-acetyl-D-glucosamine  (cytosol)
   Genes: KJGNCK_21555

165. 9-methyl-3-oxo-decanoyl-ACP:NADP+ oxidoreductase, EC 1.1.1.0
   NADPH + H+ + 9-methyl-3-oxo-decanoyl-ACP <=> NADP + 9-methyl-3-hydroxy-decanoyl-ACP  (cytosol)
   Genes: KJGNCK_01530

166. DNA synthesis
   0.516638 dATP + 0.516638 dCTP + 0.516638 dGTP + 0.516638 TTP => DNA + 2.06655 PPi  (cytosol)
   Genes: (KJGNCK_16550 or KJGNCK_23895) and KJGNCK_24555 and KJGNCK_18755 and (KJGNCK_18980 or KJGNCK_23050) and KJGNCK_00005 and KJGNCK_07985 and (KJGNCK_10010 or KJGNCK_21015) and KJGNCK_18665 and (KJGNCK_07210 or KJGNCK_21200) and KJGNCK_03345 and KJGNCK_01305 and KJGNCK_00385 and KJGNCK_23445 and (KJGNCK_10010 or KJGNCK_15560 or KJGNCK_17115 or KJGNCK_20245 or KJGNCK_21015 or KJGNCK_21215 or KJGNCK_21525)

167. FACOAL140(ISO), EC 6.2.1.3
   ATP + CoA + fa1 => PPi + AMP + fa1coa  (cytosol)
   Genes: KJGNCK_00055 or KJGNCK_02775 or KJGNCK_07695 or KJGNCK_16425 or KJGNCK_20825

168. isotetradecanoyl-lipoteichoic acid synthesis (n=24), linked, glucose substituted, EC 2.4.1.52
   24 UDP-glucose + Isotetradecanoyllipoteichoic acid (n=24), linked, unsubstituted <=> 24 UDP + Isotetradecanoyllipoteichoic acid (n=24), linked, glucose substituted  (cytosol)
   Genes: KJGNCK_17095

169. phosphatidylglycerol phosphate phosphatase (n-C14:0), EC 3.1.3.27
   H2O + Phosphatidylglycerophosphate didodecanoyl => Phosphate + H+ + Phosphatidylglycerol didodecanoyl  (cytosol)
   Genes: KJGNCK_24025

170. isotetradecanoyl-Phosphatidylglycerophosphate phosphohydrolase, EC 3.1.3.27
   H2O + Diisotetradecanoylphosphatidylglycerophosphate => Phosphate + H+ + Diisotetradecanoylphosphatidylglycerol  (cytosol)
   Genes: KJGNCK_24025

171. CDP-diacylglycerol synthetase (n-C16:0), EC 2.7.7.41
   CTP + 1,2-dihexadecanoyl-sn-glycerol 3-phosphate => PPi + H+ + CDP-1,2-dihexadecanoylglycerol  (cytosol)
   Genes: KJGNCK_10470 or KJGNCK_12540

172. 9-methyl-trans-dec-2-enoyl-ACP:NAD+ oxidoreductase (A-specific), EC 1.3.1.0
   NADH + H+ + 9-methyl-trans-dec-2-enoyl-ACP => NAD + 9-methyl-decanoyl-ACP  (cytosol)
   Genes: KJGNCK_11360

173. PPTT, EC 2.5.1.-, 2.5.1.33
   Isopentenyldiphosphate + pendp => PPi + H+ + all-trans-Hexaprenyl diphosphate  (cytosol)
   Genes: KJGNCK_04550

174. trans-hexaprenyltranstransferase, EC 2.5.1.-, 2.5.1.30
   Isopentenyldiphosphate + all-trans-Hexaprenyl diphosphate => PPi + H+ + all-trans-Heptaprenyl diphosphate  (cytosol)
   Genes: KJGNCK_04550

175. rxn12008, EC 2.5.1.-
   Isopentenyldiphosphate + all-trans-Heptaprenyl diphosphate => PPi + H+ + Farnesylfarnesylgeraniol  (cytosol)
   Genes: KJGNCK_04550

176. 4-methyl-trans-pent-2-enoyl-ACP:NAD+ oxidoreductase (A-specific), EC 1.3.1.0
   NADH + H+ + 4-methyl-trans-pent-2-enoyl-ACP => NAD + 4-methyl-pentanoyl-ACP  (cytosol)
   Genes: KJGNCK_11360

177. 12-methyl-trans-tridec-2-enoyl-ACP:NAD+ oxidoreductase (A-specific), EC 1.3.1.0
   NADH + H+ + 12-methyl-trans-tridec-2-enoyl-ACP => NAD + 12-methyl-tridecanoyl-ACP  (cytosol)
   Genes: KJGNCK_11360

178. Glycerone phosphate phosphohydrolase (alkaline optimum), EC 3.1.3.1, 3.1.3.2
   H2O + Glycerone-phosphate => Phosphate + Glycerone  (cytosol)
   Genes: KJGNCK_02015 or KJGNCK_12070

179. FACOAL170(ISO), EC 6.2.1.3
   ATP + CoA + fa11 => PPi + AMP + fa11coa  (cytosol)
   Genes: KJGNCK_00055 or KJGNCK_02775 or KJGNCK_07695 or KJGNCK_16425 or KJGNCK_20825

180. isohexadecanoyl-lipoteichoic acid synthesis (n=24), linked, glucose substituted, EC 2.4.1.52
   24 UDP-glucose + Isohexadecanoyllipoteichoic acid (n=24), linked, unsubstituted <=> 24 UDP + Isohexadecanoyllipoteichoic acid (n=24), linked, glucose substituted  (cytosol)
   Genes: KJGNCK_17095

181. stearoyl-lipoteichoic acid synthesis (n=24), linked, N-acetylglucosamine substituted, EC 2.7.8.-
   24 UDP-N-acetylglucosamine + Stearoyllipoteichoic acid (n=24), linked, unsubstituted <=> 24 UDP + Stearoyllipoteichoic acid (n=24), linked, N-acetyl-D-glucosamine  (cytosol)
   Genes: KJGNCK_21555

182. FACOAL150(ISO), EC 6.2.1.3
   ATP + CoA + fa3 => PPi + AMP + fa3coa  (cytosol)
   Genes: KJGNCK_00055 or KJGNCK_02775 or KJGNCK_07695 or KJGNCK_16425 or KJGNCK_20825

183. isopentadecanoyl-phosphatidate cytidylyltransferase, EC 2.7.7.41
   CTP + 1,2-diisopentadecanoyl-sn-glycerol 3-phosphate => PPi + H+ + CDP-1,2-diisopentadecanoylglycerol  (cytosol)
   Genes: KJGNCK_10470 or KJGNCK_12540

184. Dihydrolipoamide:NAD+ oxidoreductase, EC 1.8.1.4
   NAD + Dihydrolipoamide <=> NADH + H+ + Lipoamide  (cytosol)
   Genes: KJGNCK_04965 or KJGNCK_15180 or KJGNCK_24120

185. isohexadecanoyl-lipoteichoic acid synthesis (n=24), linked, N-acetylglucosamine substituted, EC 2.7.8.-
   24 UDP-N-acetylglucosamine + Isohexadecanoyllipoteichoic acid (n=24), linked, unsubstituted <=> 24 UDP + Isohexadecanoyllipoteichoic acid (n=24), linked, N-acetyl-D-glucosamine  (cytosol)
   Genes: KJGNCK_21555

186. murein D,D-endopeptidase (murein4px4px4p) (periplasm)
   H2O + three disacharide linked murein units (tetrapeptide crosslinked tetrapeptide (A2pm->D-ala) & tetrapeptide corsslinked tetrapeptide (A2pm->D-ala)) (middle of chain) <=> three disacharide linked murein units (tetrapeptide crosslinked tetrapeptide (A2pm->D-ala), one uncrosslinked tetrapaptide) (middle of chain)  (cytosol)
   Genes: KJGNCK_04955

187. 6-methyl-3-oxo-heptanoyl-ACP:NADP+ oxidoreductase, EC 1.1.1.0
   NADPH + H+ + 6-methyl-3-oxo-heptanoyl-ACP <=> NADP + 6-methyl-3-hydroxy-heptanoyl-ACP  (cytosol)
   Genes: KJGNCK_01530

188. 8-methyl-trans-non-2-enoyl-ACP:NAD+ oxidoreductase (A-specific), EC 1.3.1.0
   NADH + H+ + 8-methyl-trans-non-2-enoyl-ACP => NAD + 8-methyl-nonanoyl-ACP  (cytosol)
   Genes: KJGNCK_11360

189. Undecaprenyl-diphospho-N-acetylmuramoyl-(N-acetylglucosamine)-, EC 6.3.1.2
   ATP + NH3 + Undecaprenyl-diphospho-N-acetylmuramoyl--N-acetylglucosamine-L-ala-D-glu-meso-2-6-diaminopimeloyl-D-ala-D-ala => ADP + Phosphate + H+ + Undecaprenyl-diphospho-N-acetylmuramoyl-(N-acetylglucosamine)-L-alanyl-D-glutaminyl-meso-2,6-diaminopimeloyl-D-alanyl-D-alanine  (cytosol)
   Genes: KJGNCK_19640

190. Peptidoglycan subunit synthesis
   Undecaprenyl-diphospho-N-acetylmuramoyl--N-acetylglucosamine-L-ala-D-glu-meso-2-6-diaminopimeloyl-D-ala-D-ala + Peptidoglycan polymer (n-1 subunits) <=> Bactoprenyl diphosphate + Peptidoglycan polymer (n subunits)  (cytosol)
   Genes: KJGNCK_08945 or KJGNCK_14430

191. mRNA synthesis
   0.400316 CTP + 0.645033 GTP + 0.432248 UTP + 0.524271 ATP => mRNA + 2.00187 PPi  (cytosol)
   Genes: KJGNCK_04610 and KJGNCK_08270 and KJGNCK_04765 and (KJGNCK_08100 or KJGNCK_08105) and KJGNCK_26190 and KJGNCK_22705 and KJGNCK_03480

192. 3-hydroxyacyl-[acyl-carrier-protein] dehydratase (n-C14:1), EC 4.2.1.61
   (R)-3-hydroxy-cis-myristol-7-eoyl-[acyl-carrier protein] <=> H2O + trans-3-cis-7-myristoleoyl-[acyl-carrier protein]  (cytosol)
   Genes: KJGNCK_11425

193. 8-methyl-3-oxo-decanoyl-ACP:NADP+ oxidoreductase, EC 1.1.1.0
   NADPH + H+ + 8-methyl-3-oxo-decanoyl-ACP <=> NADP + 8-methyl-3-hydroxy-decanoyl-ACP  (cytosol)
   Genes: KJGNCK_01530

194. Acetamide amidohydrolase, EC 3.5.1.4
   H2O + Acetamide => NH3 + Acetate  (cytosol)
   Genes: KJGNCK_18885

195. 4-methyl-3-oxo-hexanoyl-ACP:NADP+ oxidoreductase, EC 1.1.1.0
   NADPH + H+ + 4-methyl-3-oxo-hexanoyl-ACP <=> NADP + 4-methyl-3-hydroxy-hexanoyl-ACP  (cytosol)
   Genes: KJGNCK_01530

196. 4-methyl-3-hydroxy-hexanoyl-ACP hydro-lyase, EC 4.2.1.0
   4-methyl-3-hydroxy-hexanoyl-ACP <=> H2O + 4-methyl-trans-hex-2-enoyl-ACP  (cytosol)
   Genes: KJGNCK_11425

197. 4-methyl-trans-hex-2-enoyl-ACP:NAD+ oxidoreductase (A-specific), EC 1.3.1.0
   NADH + H+ + 4-methyl-trans-hex-2-enoyl-ACP => NAD + 4-methyl-hexanoyl-ACP  (cytosol)
   Genes: KJGNCK_11360

198. phosphatidylglycerol phosphate phosphatase (n-C16:0), EC 3.1.3.27
   H2O + Phosphatidylglycerophosphate dihexadecanoyl => Phosphate + H+ + Phosphatidylglycerol dihexadecanoyl  (cytosol)
   Genes: KJGNCK_24025

199. phosphatidylglycerol phosphate phosphatase (n-C18:1), EC 3.1.3.27
   H2O + Phosphatidylglycerophosphate dioctadec-11-enoyl => Phosphate + H+ + Phosphatidylglycerol dioctadec-11-enoyl  (cytosol)
   Genes: KJGNCK_24025

200. stearoyl-lipoteichoic acid synthesis (n=24), linked, glucose substituted, EC 2.4.1.52
   24 UDP-glucose + Stearoyllipoteichoic acid (n=24), linked, unsubstituted <=> 24 UDP + Stearoyllipoteichoic acid (n=24), linked, glucose substituted  (cytosol)
   Genes: KJGNCK_17095

201. myristoyl-lipoteichoic acid synthesis (n=24), linked, N-acetylglucosamine substituted, EC 2.7.8.-
   24 UDP-N-acetylglucosamine + Myristoyllipoteichoic acid (n=24), linked, unsubstituted <=> 24 UDP + Myristoyllipoteichoic acid (n=24), linked, N-acetyl-D-glucosamine  (cytosol)
   Genes: KJGNCK_21555

202. protein-dithiol:NADP+ oxidoreductase, EC 1.8.1.8
   NADP + Protein dithiol <=> NADPH + H+ + Protein disulfide  (cytosol)
   Genes: KJGNCK_14530

203. Cystathionine L-homocysteine-lyase (deaminating), EC 4.4.1.8
   H2O + Cystathionine => NH3 + Pyruvate + Homocysteine  (cytosol)
   Genes: KJGNCK_10990

204. UTP:pyruvate 2-O-phosphotransferase, EC 2.7.1.40
   Pyruvate + UTP => UDP + Phosphoenolpyruvate + H+  (cytosol)
   Genes: KJGNCK_06615

205. CTP:pyruvate 2-O-phosphotransferase, EC 2.7.1.40
   Pyruvate + CTP => Phosphoenolpyruvate + H+ + CDP  (cytosol)
   Genes: KJGNCK_06615

206. isopentadecanoyl-Phosphatidylglycerophosphate phosphohydrolase, EC 3.1.3.27
   H2O + Diisopentadecanoylphosphatidylglycerophosphate => Phosphate + H+ + Diisopentadecanoylphosphatidylglycerol  (cytosol)
   Genes: KJGNCK_24025

207. 4-amino-2-methyl-5-phosphomethylpyrimidine synthetase
   H2O + NAD + AIR <=> NADH + 2 Formate + 4 H+ + 4-Amino-5-phosphomethyl-2-methylpyrimidine  (cytosol)
   Genes: KJGNCK_20970

208. [c0], EC 1.17.98.3
   Formate + 2 H+ + Oxidized-Factor-F420 <=> CO2 + Reduced-Factor-F420  (cytosol)
   Genes: KJGNCK_12330

209. Cobalt-precorrin-2 C(20)-methyltransferase, EC 2.1.1.151
   S-Adenosyl-L-methionine + 2 H+ + Cobalt-precorrin 2 <=> S-Adenosyl-homocysteine + Cobalt-precorrin 3  (cytosol)
   Genes: KJGNCK_26690

210. isoheptadecanoyl-phosphatidate cytidylyltransferase, EC 2.7.7.41
   CTP + 1,2-diisoheptadecanoyl-sn-glycerol 3-phosphate => PPi + H+ + CDP-1,2-diisoheptadecanoylglycerol  (cytosol)
   Genes: KJGNCK_10470 or KJGNCK_12540

211. 10-methyl-3-oxo-dodecanoyl-ACP:NADP+ oxidoreductase, EC 1.1.1.0
   NADPH + H+ + 10-methyl-3-oxo-dodecanoyl-ACP <=> NADP + 10-methyl-3-hydroxy-dodecanoyl-ACP  (cytosol)
   Genes: KJGNCK_01530

212. 10-methyl-3-hydroxy-dodecanoyl-ACP hydro-lyase, EC 4.2.1.0
   10-methyl-3-hydroxy-dodecanoyl-ACP <=> H2O + 10-methyl-trans-dodec-2-enoyl-ACP  (cytosol)
   Genes: KJGNCK_11425

213. 10-methyl-trans-dodec-2-enoyl-ACP:NAD+ oxidoreductase (A-specific), EC 1.3.1.0
   NADH + H+ + 10-methyl-trans-dodec-2-enoyl-ACP => NAD + 10-methyl-dodecanoyl-ACP  (cytosol)
   Genes: KJGNCK_11360

214. 12-methyl-3-oxo-tridecanoyl-ACP:NADP+ oxidoreductase, EC 1.1.1.0
   NADPH + H+ + 12-methyl-3-oxo-tridecanoyl-ACP <=> NADP + 12-methyl-3-hydroxy-tridecanoyl-ACP  (cytosol)
   Genes: KJGNCK_01530

215. isotetradecanoyl-lipoteichoic acid synthesis (n=24), linked, N-acetylglucosamine substituted, EC 2.7.8.-
   24 UDP-N-acetylglucosamine + Isotetradecanoyllipoteichoic acid (n=24), linked, unsubstituted <=> 24 UDP + Isotetradecanoyllipoteichoic acid (n=24), linked, N-acetyl-D-glucosamine  (cytosol)
   Genes: KJGNCK_21555

216. polyphosphate kinase, EC 2.7.4.1
   ATP + PPi + H+ <=> ADP + Triphosphate  (cytosol)
   Genes: KJGNCK_21955 or KJGNCK_25830

217. adenylate kinase (Inorganic triphosphate)
   AMP + Triphosphate <=> ADP + PPi  (cytosol)
   Genes: KJGNCK_12190

218. [c0], EC 2.5.1.17
   2 ATP + Reduced-Flavoproteins + 2 Cbi(II) <=> 3 H+ + 2 Triphosphate + 2 Adenosyl cobinamide + Oxidized-Flavoproteins  (cytosol)
   Genes: KJGNCK_07890 or KJGNCK_26660 or KJGNCK_26660

219. fatty-acid--CoA ligase (octadecenoate)
   ATP + CoA + octadecenoate => PPi + AMP + Octadecenoyl-CoA  (cytosol)
   Genes: KJGNCK_00055 or KJGNCK_02775 or KJGNCK_07695 or KJGNCK_16425 or KJGNCK_20825

220. Nucleoside triphosphate pyrophosphorylase (dttp), EC 3.6.1.-
   H2O + TTP => PPi + 2 H+ + dTMP  (cytosol)
   Genes: KJGNCK_11960

221. 4-(phosphonooxy)threonine:NAD oxidoreductase, EC 1.1.1.262
   NAD + 4-(Phosphonooxy)-threonine => NADH + CO2 + 3-Amino-2-oxopropyl phosphate  (cytosol)
   Genes: KJGNCK_12125

222. trans,trans,cis-geranylgeranyl-diphosphate:isopentenyl-diphosphategeranylgeranylcistransferase, EC 2.5.1.-, 2.5.1.31
   Isopentenyldiphosphate + trans,trans,cis-Geranylgeranyl diphosphate => PPi + H+ + ditrans,dicis-Pentaprenyl diphosphate  (cytosol)
   Genes: KJGNCK_01910

223. ditrans,dicis-pentaprenyl-diphosphate:isopentenyl-diphosphatepentaprenylcistransferase, EC 2.5.1.-, 2.5.1.31
   Isopentenyldiphosphate + ditrans,dicis-Pentaprenyl diphosphate => PPi + H+ + ditrans,tricis-Hexaprenyl diphosphate  (cytosol)
   Genes: KJGNCK_01910

224. ditrans,tricis-hexaprenyl-diphosphate:isopentenyl-diphosphatehexaprenylcistransferase, EC 2.5.1.-, 2.5.1.31
   Isopentenyldiphosphate + ditrans,tricis-Hexaprenyl diphosphate => PPi + H+ + ditrans,tetracis-Heptaprenyl diphosphate  (cytosol)
   Genes: KJGNCK_01910

225. ditrans,tetracis-heptaprenyl-diphosphate:isopentenyl-diphosphateheptaprenylcistransferase, EC 2.5.1.-, 2.5.1.31
   Isopentenyldiphosphate + ditrans,tetracis-Heptaprenyl diphosphate => PPi + H+ + ditrans,pentacis-Octaprenyl diphosphate  (cytosol)
   Genes: KJGNCK_01910

226. ditrans,pentacis-octaprenyl-diphosphate:isopentenyl-diphosphateoctaprenylcistransferase, EC 2.5.1.-, 2.5.1.31
   Isopentenyldiphosphate + ditrans,pentacis-Octaprenyl diphosphate => PPi + H+ + ditrans,hexacis-Nonaprenyl diphosphate  (cytosol)
   Genes: KJGNCK_01910

227. ditrans,hexacis-nonaprenyl-diphosphate:isopentenyl-diphosphatenonaprenylcistransferase, EC 2.5.1.-, 2.5.1.31
   Isopentenyldiphosphate + ditrans,hexacis-Nonaprenyl diphosphate => PPi + H+ + all trans Decaprenyl diphosphate  (cytosol)
   Genes: KJGNCK_01910

228. di-trans,poly-cis-decaprenyl-diphosphate:isopentenyl-diphosphate undecaprenylcistransferase, EC 2.5.1.-, 2.5.1.31
   Isopentenyldiphosphate + all trans Decaprenyl diphosphate => PPi + H+ + Bactoprenyl diphosphate  (cytosol)
   Genes: KJGNCK_01910

229. sul00008_c
   L-Lactate + DsrC-disulfide-form => DsrC-L-Cysteine + Pyruvate  (cytosol)
   Genes: KJGNCK_12505 and KJGNCK_12500

230. rxn04132
   H2O + 5-Hydroxyisourate => CO2 + H+ + (R)-Allantoin  (cytosol)

231. ATP aminohydrolase, EC 3.5.4.18
   H2O + ATP + H+ => NH3 + ITP  (cytosol)

232. rxn04133
   H2O + 5-Hydroxyisourate => CO2 + H+ + Allantoin  (cytosol)

233. RXN-13329
   NH3 + Glyoxalate => H2O + Iminoglycine  (cytosol)

234. enterobactin Fe(III) binding (spontaneous)
   Enterobactin + fe3 <=> Fe-enterochlin  (extracellular)

235. 2C-methyl-D-erythritol 2,4 cyclodiphosphate dehydratase
   NADH + H+ + 2-C-methyl-D-erythritol2-4-cyclodiphosphate => H2O + NAD + 1-Hydroxy-2-methyl-2-butenyl 4-diphosphate  (cytosol)

236. NCAIR synthetase and NCAIR mutase
   ATP + H2CO3 + AIR => ADP + Phosphate + H+ + 5'-Phosphoribosyl-4-carboxy-5-aminoimidazole  (cytosol)

237. sulfoethylcysteine synthase
   NADH + H+ + 2-(sulfomethyl)thiazolidine-4-carboxylic acid => NAD + sulfoethylcysteine  (cytosol)

238. 7,8-didemethyl-8-hydroxy-5-deazariboflavin synthetase
   H2O + 2 NADP + p-hydroxyphenylpyruvate + 4--1-D-Ribitylamino-5-aminouracil => 7,8-didemethyl-8-hydroxy-5-deazariboflavin + 2 NADPH + NH3 + 2 H+ + Oxalate  (cytosol)

239. alpha-ketosubmerate:CoA ligase
   Glycerate + Pimeloyl-CoA => 2-oxooctanedioic acid + H2O + Acetyl-CoA  (cytosol)

240. Spermidine acetyltransferase (N8), EC 2.3.1.57
   Acetyl-CoA + Spermidine => CoA + H+ + N8-Acetylspermidine  (cytosol)
   Genes: KJGNCK_17360

241. Acetyl-CoA:carbon-dioxide ligase (ADP-forming), EC 6.4.1.2
   Acetyl-CoA + Carboxybiotin-carboxyl-carrier protein => Malonyl-CoA + Holo-[carboxylase]  (cytosol)
   Genes: (KJGNCK_23535 or KJGNCK_25745) and (KJGNCK_23535 or KJGNCK_25745)

242. biotin-carboxyl-carrier-protein:carbon-dioxide ligase (ADP-forming), EC 6.3.4.14
   ATP + H2CO3 + Holo-[carboxylase] => ADP + Phosphate + H+ + Carboxybiotin-carboxyl-carrier protein  (cytosol)
   Genes: (KJGNCK_23525 or KJGNCK_25740) and KJGNCK_25735

243. Acetyl-CoA:maltose O-acetyltransferase, EC 2.3.1.79
   Acetyl-CoA + Maltose => CoA + Acetyl-maltose  (cytosol)
   Genes: KJGNCK_09660

244. alpha-ketosubmerate decarboxylase
   H+ + 2-oxooctanedioic acid => CO2 + 7-oxoheptanoic acid  (cytosol)

245. 2-phospho-L-lactate synthase
   GTP + L-Lactate => GDP + H+ + 2-phospho-L-lactate  (cytosol)

246. LPPG synthetase
   2-phospho-L-lactate + GTP => lactyl-(2)-diphospho-(5')-guanosine + PPi  (cytosol)

247. NADH dehydrogenase (menaquinone-8 & 0 protons), EC 1.6.5.3
   NADH + H+ + Menaquinone 8 => NAD + Menaquinol 8  (cytosol)
   Genes: KJGNCK_09070 or KJGNCK_24095

248. fumarate reductase, EC 1.3.99.1
   Fumarate + Menaquinol 8 <=> Succinate + Menaquinone 8  (cytosol)
   Genes: KJGNCK_05970 and KJGNCK_05975

249. fumarate reductase, EC 1.3.99.1
   Fumarate + 2-Demethylmenaquinol 8 <=> Succinate + 2-Demethylmenaquinone 8  (cytosol)
   Genes: KJGNCK_05970 and KJGNCK_05975

250. quinone reductase, EC 1.6.5.2, 1.6.5.3
   NADH + H+ + 2-Demethylmenaquinone 8 => NAD + 2-Demethylmenaquinol 8  (cytosol)
   Genes: KJGNCK_09070 or KJGNCK_24095

251. dihydroorotic acid (menaquinone-8), EC 1.3.3.1
   S-Dihydroorotate + Menaquinone 8 => Orotate + Menaquinol 8  (cytosol)
   Genes: KJGNCK_18740

252. 3-(indol-3-yl)pyruvate:ferredoxin oxidoreductase (decarboxylating,CoA-indole-acetylating), EC 1.2.7.8
   CoA + Indolepyruvate + Oxidizedferredoxin <=> CO2 + S-2-(Indol-3-yl)acetyl-CoA + Reducedferredoxin  (cytosol)
   Genes: KJGNCK_15850 and KJGNCK_15845

253. hydrogen:ferredoxin oxidoreductase, EC 1.12.7.2, 1.12.99.-
   2 H+ + 2 Reducedferredoxin <=> 2 Oxidizedferredoxin + H2  (cytosol)
   Genes: KJGNCK_14155